Organism: Homo sapiens
Category: Metabolic

Description
A triglyceride (TG, triacylglycerol, TAG, or triacylglyceride) is an ester derived from glycerol and three fatty acids. Triglycerides are the main constituents of body fat in humans and other animals, as well as vegetable fat. They are also present in the blood to enable the bidirectional transference of adipose fat and blood glucose from the liver, and are a major component of human skin oils. (Wikipedia) De novo biosynthesis of triglycerides is also known as the phosphatidic acid pathway, and it is mainly associated with the liver and adipose tissue. All membrane-localized enzymes are coloured dark green in the image. First, dihydroxyacetone phosphate (or glycerone phosphate) from glycolysis is used by the cytosolic enzyme glycerol-3-phosphate dehydrogenase [NAD(+)] to synthesize sn-glycerol 3-phosphate. Second, the mitochondrial outer membrane enzyme glycerol-3-phosphate acyltransferase esterifies an acyl-group to the sn-1 position of sn-glycerol 3-phosphate to form 1-acyl-sn-glycerol 3-phosphate (lysophosphatidic acid or LPA). The next three steps are localized to the endoplasmic reticulum membrane. The enzyme 1-acyl-sn-glycerol-3-phosphate acyltransferase converts LPA into phosphatidic acid (1,2-diacyl-sn-glycerol 3-phosphate) by esterifying an acyl-group to the sn-2 position of the glycerol backbone. Next, magnesium-dependent phosphatidate phosphatase catalyzes the conversion of phosphatidic acid into diacylglycerol. Last, the enzyme diacylglycerol O-acyltransferase synthesizes triacylglycerol from diacylglycerol and a fatty acyl-CoA.

Reactions and transport
1. NADH + Dihydroxyacetone phosphate + Hydrogen Ion => NAD + Glycerol 3-phosphate; enzyme: Glycerol-3-phosphate dehydrogenase [NAD(+)], cytoplasmic (GPD1)
2. Isotetracosanoyl-CoA + Glycerol 3-phosphate => Coenzyme A + LPA(i-24:0/0:0); enzyme: Glycerol-3-phosphate acyltransferase 1, mitochondrial (GPAM)
3. Stearoyl-CoA + LPA(i-24:0/0:0) => Coenzyme A + PA(i-24:0/18:0); enzyme: 1-acyl-sn-glycerol-3-phosphate acyltransferase alpha (AGPAT1)
4. Water + PA(i-24:0/18:0) => DG(i-24:0/18:0/0:0) + Phosphate; enzyme: Phosphatidate phosphatase LPIN1 (LPIN1)
5. DG(i-24:0/18:0/0:0) + Anteisoheneicosanoyl-CoA => Coenzyme A + TG(i-24:0/18:0/a-21:0); enzyme: Diacylglycerol O-acyltransferase 1 (DGAT1)

Linked pathways
Glycolysis via Dihydroxyacetone phosphate

Proteins
Glycerol-3-phosphate acyltransferase 1, mitochondrial (GPAM, Q9HCL2); Glycerol-3-phosphate dehydrogenase [NAD(+)], cytoplasmic (GPD1, P21695); 1-acyl-sn-glycerol-3-phosphate acyltransferase alpha (AGPAT1, Q99943); Diacylglycerol O-acyltransferase 1 (DGAT1, O75907); Phosphatidate phosphatase LPIN1 (LPIN1, Q14693)

Metabolites
Anteisoheneicosanoyl-CoA; Coenzyme A; DG(i-24:0/18:0/0:0); Dihydroxyacetone phosphate; Glycerol 3-phosphate; Hydrogen Ion; Isotetracosanoyl-CoA; LPA(i-24:0/0:0); NAD; NADH; PA(i-24:0/18:0); Phosphate; Stearoyl-CoA; TG(i-24:0/18:0/a-21:0); Water

References
PMID 18238778, PMID 21873652, PMID 16214399, PMID 8944226, PMID 24549054, PMID 7772607, PMID 14702039, PMID 17974005

Pathway: De Novo Triacylglycerol Biosynthesis TG(i-24:0/18:0/a-21:0) (SMP0042669, PW043573)